One subsystem of AGORA2 Campylobacter jejuni subsp jejuni 87330, a genome-scale metabolic model of Campylobacter jejuni subsp jejuni 87330, version 2.01: 5 reactions and 3 genes.

reaction | equation | compartment | EC | gene rule | PMID
Propanoate:CoA ligase (AMP-forming) irreversible | ATP + H+ + Propionate => Propinol adenylate + Diphosphate | cytosol | - | WP_002851288.1 or CJE33_RS00915 | -
Propinol Adenylate:Coa Ligase (AMP-Forming) Ec:6.2.1.17 Ec:6.2.1.1 | Propinol adenylate + CoA <=> AMP + H+ + Propanoyl-CoA | cytosol | 6.2.1.17 | WP_002851288.1 or CJE33_RS00915 | -
ATP:(R)-Glycerate 3-Phosphotransferase Ec:2.7.1.31 | ATP + D-glycerate => 3-Phospho-D-glycerate + ADP + H+ | cytosol | 2.7.1.31 | - | -
Isocitrate:NADP+ Oxidoreductase (Decarboxylating) Ec:1.1.1.42 | Isocitrate + NADP+ <=> oxalatosuccinate(3-) + H+ + NADPH | cytosol | 1.1.1.42 | CJE33_RS06140 | -
Oxalosuccinate:NADP+ Oxidoreductase (Decarboxylating) Ec:1.1.1.42 | oxalatosuccinate(3-) + H+ => 2-Oxoglutarate + CO2 | cytosol | 1.1.1.42 | CJE33_RS06140 | -

Subsystem: Unassigned